Ubiquinone and other terpenoid-quinone biosynthesis in Salmonella enterica subsp enterica serovar Montevideo str CT 02035318
Subsystem of AGORA2 Salmonella enterica subsp enterica serovar Montevideo str CT 02035318, a genome-scale metabolic model of Salmonella enterica subsp enterica serovar Montevideo str CT 02035318, version 2.01. It holds 24 reactions and 18 genes.

- 2-Octaprenyl-3-methyl-6-methoxy-1,4-benzoquinone + NADPH + O2 -> H2O + NADP+ + 2-Octaprenyl-3-methyl-5-hydroxy-6-methoxy-1,4-benzoquinone in the cytosol. oxidoreductase (EC 1.14.13.-), encoded by 984241.3.441_16.peg. MetaNetX MNXR60025.
- S-Adenosyl-L-methionine + 2-Octaprenyl-3-methyl-5-hydroxy-6-methoxy-1,4-benzoquinone <-> S-Adenosyl-L-homocysteine + Ubiquinone-8 in the cytosol. 3-demethylubiquinone-9 3-o-methyltransferase (EC 2.1.1.64), encoded by 984241.3.3803_11.peg or 984241.3.3803_11.peg or 984241.3.4192_11.peg or 984241.3.4192_11.peg. MetaNetX MNXR85363.
- 2-Demethylmenaquinone 8 + S-Adenosyl-L-methionine <-> S-Adenosyl-L-homocysteine + H+ + Menaquinone 8 in the cytosol. S-adenosylmethione:2-demthylmenaquinone methyltransferase (menaquinone 8), encoded by 984241.3.3992.peg. MetaNetX MNXR68360.
- 2-Demethylmenaquinol 8 + S-Adenosyl-L-methionine -> S-Adenosyl-L-homocysteine + H+ + Menaquinol 8 in the cytosol. S-adenosylmethione:2-demthylmenaquinole methyltransferase (menaquinone 8) (EC 2.1.1.163), no gene assigned. MetaNetX MNXR710.
- chorismate -> 4-hydroxybenzoate + Pyruvate in the cytosol. Chorismate pyruvate lyase (EC 4.1.3.40), encoded by 984241.3.3508_1.peg. MetaNetX MNXR1161.
- 4-hydroxybenzoate + all-trans-Octaprenyl diphosphate -> 3-Octaprenyl-4-hydroxybenzoate + Diphosphate in the cytosol. Hydroxybenzoate octaprenyltransferase (EC 2.5.1.39), encoded by 984241.3.3509_4.peg. MetaNetX MNXR55621.
- 3-Octaprenyl-4-hydroxybenzoate + H+ -> 2-Octaprenylphenol + CO2 in the cytosol. Octaprenyl-hydroxybenzoate decarboxylase (EC 4.1.1.-), encoded by 984241.3.4000_6.peg. MetaNetX MNXR3978.
- 2-Octaprenylphenol + H+ + NADPH + O2 -> 2-Octaprenyl-6-hydroxyphenol + H2O + NADP+ in the cytosol. R04987 (EC 1.14.13.-), encoded by 984241.3.2951.peg. MetaNetX MNXR15867.
- 2-Octaprenyl-6-hydroxyphenol + S-Adenosyl-L-methionine -> 2-Octaprenyl-6-methoxyphenol + S-Adenosyl-L-homocysteine + H+ in the cytosol. 2-octaprenyl-6-hydroxyphenol methylase (EC 2.1.1.222, 2.1.1.64), encoded by 984241.3.3803_11.peg or 984241.3.3803_11.peg or 984241.3.4192_11.peg or 984241.3.4192_11.peg. MetaNetX MNXR3953.
- 2-Octaprenyl-6-methoxyphenol + O2 -> 2-Octaprenyl-6-methoxy-1,4-benzoquinone + H2O in the cytosol. 2-octaprenyl-6-methoxyphenol hydroxylase (EC 1.14.13.-), encoded by 984241.3.2950.peg. MetaNetX MNXR80794.
- 2-Octaprenyl-6-methoxyphenol + 2 ATP + 3 H2O + NAD+ -> 2-Octaprenyl-6-methoxy-1,4-benzoquinol + 2 ADP + 3 H+ + NADH + 2 phosphate in the cytosol. 2-octaprenyl-6-methoxyphenol hydroxylase (anaerobic) (EC 1.14.13.-), no gene assigned.
- 2-Octaprenyl-6-methoxy-1,4-benzoquinol + S-Adenosyl-L-methionine -> 2-Octaprenyl-3-methyl-6-methoxy- 1,4-benzoquinol + S-Adenosyl-L-homocysteine + H+ in the cytosol. 2-Octaprenyl-6-methoxy-benzoquinol methylase (EC 2.1.1.201), no gene assigned. MetaNetX MNXR69584.
- 2-Octaprenyl-3-methyl-6-methoxy- 1,4-benzoquinol + 2 ATP + 3 H2O + NAD+ -> 2-Octaprenyl-3-methyl-5-hydroxy-6-methoxy-1,4-benzoquinol + 2 ADP + 3 H+ + NADH + 2 phosphate in the cytosol. 2-Octaprenyl-3-methyl-6-methoxy-1,4-benzoquinol hydroxylase (anaerobic) (EC 1.14.13.-), no gene assigned. MetaNetX MNXR69587.
- 2-Octaprenyl-3-methyl-5-hydroxy-6-methoxy-1,4-benzoquinol + S-Adenosyl-L-methionine -> S-Adenosyl-L-homocysteine + H+ + Ubiquinol-8 in the cytosol. 3-Dimethylubiquinonol 3-methyltransferase (EC 2.1.1.64), no gene assigned. MetaNetX MNXR1632.
- 2-Octaprenylphenol + 2 ATP + 3 H2O + NAD+ -> 2-Octaprenyl-6-hydroxyphenol + 2 ADP + 3 H+ + NADH + 2 phosphate in the cytosol. 2-Octaprenylphenol hydroxylase (anaerobic), no gene assigned. MetaNetX MNXR3981.
- chorismate <-> Isochorismate in the cytosol. isochorismate synthase (EC 5.4.99.6), encoded by 984241.3.4221.peg. MetaNetX MNXR3070.
- 2-Oxoglutarate + H+ + Isochorismate -> 2-Succinyl-5-enolpyruvyl-6-hydroxy-3-cyclohexene-1-carboxylate + CO2 in the cytosol. 2-succinyl-5-enolpyruvyl-6-hydroxy-3-cyclohexene-1-carboxylic-acid synthase (EC 2.2.1.9), encoded by 984241.3.4220.peg. MetaNetX MNXR57284.
- 2-Succinyl-5-enolpyruvyl-6-hydroxy-3-cyclohexene-1-carboxylate -> 2-Succinyl-6-hydroxy-2,4-cyclohexadiene-1-carboxylate + Pyruvate in the cytosol. 2-succinyl-6-hydroxy-2,4-cyclohexadiene-1-carboxylate synthase (EC 4.2.99.20), encoded by 984241.3.4219.peg. MetaNetX MNXR57288.
- 2-Succinyl-6-hydroxy-2,4-cyclohexadiene-1-carboxylate -> H2O + o-Succinylbenzoate in the cytosol. O-succinylbenzoate-CoA synthase (EC 4.2.1.-), encoded by 984241.3.4217.peg. MetaNetX MNXR4945.
- ATP + CoA + o-Succinylbenzoate -> AMP + Diphosphate + O-Succinylbenzoyl-CoA in the cytosol. o-succinylbenzoate-CoA ligase (EC 6.2.1.26), encoded by 984241.3.4216.peg. MetaNetX MNXR4944.
- H+ + O-Succinylbenzoyl-CoA -> 1,4-Dihydroxy-2-naphthoyl-CoA + H2O in the cytosol. 1,4-dihydroxy-2-naphthoyl-CoA synthase, encoded by SEEM5318_RS20735.
- 1,4-Dihydroxy-2-naphthoyl-CoA + H2O -> CoA + 1,4-Dihydroxy-2-naphthoate + H+ in the cytosol. 1,4-dihydroxy-2-naphthoyl-CoA hydrolase, encoded by 984241.3.2664.peg.
- 1,4-Dihydroxy-2-naphthoate + all-trans-Octaprenyl diphosphate -> 2-Demethylmenaquinone 8 + CO2 + H+ + Diphosphate in the cytosol. 1,4-dihydroxy-2-naphthoate octaprenyltransferase, encoded by 984241.3.1938.peg.
- O-Succinylbenzoyl-CoA -> CoA + 1,4-Dihydroxy-2-naphthoate in the cytosol. naphthoate synthase (EC 4.1.3.36), encoded by 984241.3.4218.peg. MetaNetX MNXR3857.

Genes: 984241.3.441_16.peg, 984241.3.2950.peg, 984241.3.3992.peg, 984241.3.3508_1.peg, 984241.3.1938.peg, SEEM5318_RS20735, 984241.3.3803_11.peg, 984241.3.4192_11.peg, 984241.3.3509_4.peg, 984241.3.4221.peg, 984241.3.2664.peg, 984241.3.2951.peg, 984241.3.4218.peg, 984241.3.4000_6.peg, 984241.3.4220.peg, 984241.3.4219.peg, 984241.3.4216.peg, 984241.3.4217.peg